PKT (anicetdji/metabolic-modelling): Threonine and Lysine Metabolism
Organism: Escherichia coli str. K-12 substr. MG1655
20 reactions and 26 genes.
The model file names no subsystems; reactions are grouped by the subsystem or pathway that their identifiers have in BiGG, VMH, KEGG or MetaCyc, so a group may be only a fragment of its pathway.

- L-Aspartate + ATP ⇌ 4-Phospho-L-aspartate + ADP in the cytosol. Aspartate kinase (EC 2.7.2.4), encoded by thrA or metL or lysC.
- L-Aspartate 4-semialdehyde + NADP+ + Phosphate ⇌ 4-Phospho-L-aspartate + H+ + NADPH in the cytosol. Aspartate-semialdehyde dehydrogenase (EC 1.2.1.11), encoded by asd.
- L-Allo-threonine + NADP+ ⇌ L-2-Amino-3-oxobutanoate + H+ + NADPH in the cytosol. L-allo-threonine dehydrogenase (EC 1.1.1.381), encoded by ydfG.
- L-2-Amino-3-oxobutanoate + H+ → Aminoacetone + CO2 in the cytosol. L-2-amino-3-oxobutanoate decarboxylation (spontaneous) (EC 1.1.1.381), spontaneous (no gene).
- Aminoacetone + H+ + NADH ⇌ 1-Aminopropan-2-ol + NAD+ in the cytosol. Aminopropanol dehydrogenase reversible (EC 1.1.1.75, 2.3.1.37), encoded by gldA.
- L-Homoserine + NADP+ ⇌ L-Aspartate 4-semialdehyde + H+ + NADPH in the cytosol. Homoserine dehydrogenase (NADPH) (EC 1.1.1.3), encoded by metL or thrA.
- L-Aspartate 4-semialdehyde + Pyruvate → 2,3-Dihydrodipicolinate + 2 H2O + H+ in the cytosol. Dihydrodipicolinate synthase, encoded by dapA.
- 2,3-Dihydrodipicolinate + H+ + NADPH → NADP+ + 2,3,4,5-Tetrahydrodipicolinate in the cytosol. Dihydrodipicolinate reductase (NADPH) (EC 1.3.1.26), encoded by dapB.
- H2O + Succinyl-CoA + 2,3,4,5-Tetrahydrodipicolinate → CoA + N-Succinyl-2-L-amino-6-oxoheptanedioate in the cytosol. Tetrahydrodipicolinate succinylase (EC 2.3.1.117), encoded by dapD.
- 2-Oxoglutarate + N-Succinyl-LL-2,6-diaminoheptanedioate ⇌ L-Glutamate + N-Succinyl-2-L-amino-6-oxoheptanedioate in the cytosol. Succinyldiaminopimelate transaminase (EC 2.6.1.17), encoded by argD or puuE or astC or gabT or serC.
- ATP + L-Homoserine → ADP + H+ + O-Phospho-L-homoserine in the cytosol. Homoserine kinase (EC 2.7.1.39), encoded by thrB.
- H2O + O-Phospho-L-homoserine → Phosphate + L-Threonine in the cytosol. Threonine synthase (EC 4.2.3.1), encoded by thrC.
- L-Threonine → Acetaldehyde + Glycine in the cytosol. Threonine aldolase (EC 4.1.2.48, 4.1.2.5), encoded by glyA or ltaE.
- H2O + L-Threonine O-3-phosphate → Phosphate + L-Threonine in the periplasm. Phospho-L-threonine phosphatase (periplasmic) (EC 3.1.3), encoded by aphA or phoA.
- H2O + N-Succinyl-LL-2,6-diaminoheptanedioate → LL-2,6-Diaminoheptanedioate + Succinate in the cytosol. Succinyl-diaminopimelate desuccinylase (EC 3.5.1.18), encoded by dapE.
- LL-2,6-Diaminoheptanedioate ⇌ Meso-2,6-Diaminoheptanedioate in the cytosol. Diaminopimelate epimerase (EC 5.1.1.7), encoded by dapF.
- Meso-2,6-Diaminoheptanedioate + H+ → CO2 + L-Lysine in the cytosol. Diaminopimelate decarboxylase (EC 4.1.1.20), encoded by lysA.
- L-Lysine ⇌ (3S)-3,6-Diaminohexanoate in the cytosol. Lysine 2,3-aminomutase (EC 5.4.3.2), encoded by epmB.
- H+ + L-Lysine → 1,5-Diaminopentane + CO2 in the cytosol. Lysine decarboxylase (EC 4.1.1.18), encoded by ldcC or cadA.
- L-Allo-threonine → Acetaldehyde + Glycine in the cytosol. L-allo-Threonine Aldolase, encoded by glyA or ltaE.

Genes: gldA, asd, thrA, metL, lysC, ydfG, lysA, dapF, dapB, dapA, thrB, epmB, ldcC, cadA, aphA, phoA, dapE, argD, puuE, astC, gabT, serC, dapD, glyA, ltaE, thrC